One subsystem of PlantCoreMetabolism v2.0.0 (sshameer/Sorghum), a genome-scale metabolic model of an organism or community that the file does not name: 9 reactions.

1. FUMHYDR-RXN:Fumarate hydratase, EC 4.2.1.2
   H2O + Fumarate ⇌ L-Malate  (cytoplasm)

2. MALATE-DEH-RXN:Malate dehydrogenase, EC 1.1.1.37
   L-Malate + NAD ⇌ OXALACETIC_ACID + H+ + NADH  (cytoplasm)

3. PEPCARBOXYKIN-RXN:Phosphoenolpyruvate carboxykinase (ATP), EC 4.1.1.49
   0.35 aATP + 0.15 H+ + OXALACETIC_ACID + 0.65 ATP → 0.5 ADP + 0.5 aADP + PHOSPHO-ENOL-PYRUVATE + CARBON-DIOXIDE  (cytoplasm)

4. SUCCINATE-DEHYDROGENASE-UBIQUINONE-RXN:Succinate dehydrogenase (ubiquinone), EC 1.3.5.1
   Succinate [mitochondrion] + UBIQUINONE [mitochondrion innermembrane interacting with cristal space] → UBIQUINOL [mitochondrion innermembrane interacting with cristal space] + Fumarate [mitochondrion]

5. FUMHYDR-RXN:Fumarate hydratase, EC 4.2.1.2
   H2O + Fumarate ⇌ L-Malate  (mitochondrion)

6. MALATE-DEH-RXN:Malate dehydrogenase, EC 1.1.1.37
   L-Malate + NAD ⇌ H+ + NADH + OXALACETIC_ACID  (mitochondrion)

7. MALATE-DEH-RXN:Malate dehydrogenase, EC 1.1.1.37
   NAD + L-Malate ⇌ NADH + H+ + OXALACETIC_ACID  (plastid)

8. MALATE-DEH-RXN:Malate dehydrogenase, EC 1.1.1.37
   L-Malate + NAD ⇌ OXALACETIC_ACID + NADH + H+  (peroxisome)

9. SUCCINATE-DEHYDROGENASE-UBIQUINONE-RXN:Succinate dehydrogenase (ubiquinone), EC 1.3.5.1
   UBIQUINONE [mitochondrion innermembrane interacting with inter membrane space] + Succinate [mitochondrion] → Fumarate [mitochondrion] + UBIQUINOL [mitochondrion innermembrane interacting with inter membrane space]

Subsystem: superpathwayofglyoxylatecycle